. (ModelSEED/MicrobiomeNotebooks), a genome-scale metabolic model of an organism or community that the file does not name: subsystems with one or two reactions
The model file names no subsystems; reactions are grouped by the subsystem or pathway that their identifiers have in BiGG, VMH, KEGG or MetaCyc, so a group may be only a fragment of its pathway.

- D-Arabinose5-phosphate <=> D-Ribulose5-phosphate in the cytosol. D-arabinose-5-phosphate aldose-ketose-isomerase (EC 5.3.1.13), encoded by HPMDBE_17055.
Subsystem: superpathway of (Kdo)2-lipid A biosynthesis

- ATP + Acetate <=> ADP + Acetylphosphate in the cytosol. ATP:acetate phosphotransferase (EC 2.7.2.1, 2.7.2.15), encoded by HPMDBE_19190.
- Phosphate + Acetyl-CoA <=> CoA + Acetylphosphate in the cytosol. acetyl-CoA:phosphate acetyltransferase (EC 2.3.1.8), encoded by HPMDBE_19185.
Subsystem: Taurine and hypotaurine metabolism

- Acetyl-CoA + Spermidine => CoA + H+ + N1-Acetylspermidine in the cytosol. Spermidine acetyltransferase (EC 2.3.1.57), encoded by HPMDBE_08240.
Subsystem: spermine and spermidine degradation I

- H2O + Estrone 3-sulfate <=> Sulfate + H+ + Estrone in the cytosol. Estrone 3-sulfate sulfohydrolase (EC 3.1.6.1, 3.1.6.2), encoded by HPMDBE_03260 or HPMDBE_03265 or HPMDBE_06910 or HPMDBE_13010 or HPMDBE_13040 or HPMDBE_13045 or HPMDBE_13050 or HPMDBE_15545 or HPMDBE_15550 or HPMDBE_20190 or HPMDBE_22155 or HPMDBE_22160 or HPMDBE_22385 or HPMDBE_22390.
Subsystem: Steroid hormone biosynthesis

- Pyruvate + Ciliatine <=> L-Alanine + Phosphonoacetaldehyde in the cytosol. (2-Aminoethyl)phosphonate:pyruvate aminotransferase (EC 2.6.1.37), encoded by HPMDBE_16790.
- H2O + Phosphonoacetaldehyde => Phosphate + H+ + Acetaldehyde in the cytosol. 2-Phosphonoacetaldehyde phosphonohydrolase (EC 3.11.1.1), encoded by HPMDBE_16795.
Subsystem: Phosphonate and phosphinate metabolism

- Pyruvate + L-Aspartate4-semialdehyde => 2 H2O + H+ + Dihydrodipicolinate in the cytosol. L-Aspartate-4-semialdehyde hydro-lyase (adding pyruvate and cyclizing) (EC 4.2.1.52), encoded by HPMDBE_04970.
Subsystem: L-lysine biosynthesis I

- Glycerol [cytosol] <=> Glycerol [extracellular]. glycerol transport in/out via diffusion reversible, encoded by HPMDBE_10535.
Subsystem: glycerol degradation I

- Sedoheptulose 1,7-bisphosphate <=> Glycerone-phosphate + D-Erythrose4-phosphate in the cytosol. Sedoheptulose 1,7-bisphosphate D-glyceraldehyde-3-phosphate-lyase (EC 4.1.2.-, 4.1.2.13), encoded by HPMDBE_11270 or HPMDBE_08860 or HPMDBE_19985.
- D-fructose-6-phosphate + Glyceraldehyde3-phosphate <=> D-Xylulose5-phosphate + D-Erythrose4-phosphate in the cytosol. D-Fructose 6-phosphate:D-glyceraldehyde-3-phosphate glycolaldehyde transferase (EC 2.2.1.1), encoded by HPMDBE_03300.
Subsystem: Carbon fixation in photosynthetic organisms

- ATP + Lipoate => PPi + Lipoyl-AMP in the cytosol. ATP:lipoate adenylyltransferase (EC 2.7.7.63), encoded by HPMDBE_04395.
- ATP + (R)-Lipoic acid => PPi + Lipoyl-AMP in the cytosol. ATP:lipoate adenylyltransferase (EC 2.7.7.63), encoded by HPMDBE_04395.
Subsystem: Lipoic acid metabolism

- O2 + H2O2 => 2 H+ + 2 O2- in the cytosol. Superoxide:superoxide oxidoreductase (EC 1.15.1.1), encoded by HPMDBE_07110.
Subsystem: superoxide radicals degradation

- Isopentenyldiphosphate + Farnesyldiphosphate => PPi + H+ + trans,trans,cis-Geranylgeranyl diphosphate in the cytosol. Farnesyl diphosphate:Isopentenyl diphosphate farnesyl cistransferase (EC 2.5.1.-), encoded by HPMDBE_21050.
Subsystem: rubber biosynthesis

- NADH + H+ + Butanal => NAD + n-Butanol in the cytosol. rxn02527 (EC 1.1.1.-), encoded by HPMDBE_03880.
- ATP + CoA + Acetoacetate => PPi + AMP + H+ + Acetoacetyl-CoA in the cytosol. Acetoacetate:CoA ligase (AMP-forming) (EC 6.2.1.16), encoded by HPMDBE_00260 or HPMDBE_04030 or HPMDBE_09585 or HPMDBE_10655 or HPMDBE_16305 or HPMDBE_16390 or HPMDBE_20700.
Subsystem: Butanoate metabolism

- H2O + 3-phosphoadenylylsulfate => Phosphate + APS in the cytosol. 3'-Phospho-5'-adenylyl sulfate 3'-phosphohydrolase (EC 3.1.3.7), encoded by HPMDBE_04925.
- 3-phosphoadenylylsulfate + trdrd => Adenosine 3-5-bisphosphate + H+ + Sulfite + trdox in the cytosol. adenosine 3',5'-bisphosphate,sulfite:oxidized-thioredoxin oxidoreductase (3'-phosphoadenosine-5'-phosphosulfate -forming) (EC 1.8.4.8), encoded by HPMDBE_03070 or HPMDBE_04350 or HPMDBE_09950 or HPMDBE_10450 or HPMDBE_11170 or HPMDBE_11435 or HPMDBE_19815.
Subsystem: Sulfur metabolism

- H2O + Cys-Gly <=> Glycine + L-Cysteine in the cytosol. L-cysteinylglycine dipeptidase (EC 3.4.11.1, 3.4.11.2, 3.4.11.23), encoded by HPMDBE_01150 or HPMDBE_02515 or HPMDBE_05655 or HPMDBE_12680 or HPMDBE_12875 or HPMDBE_17095 or HPMDBE_17910 or HPMDBE_12185 or HPMDBE_15175.
Subsystem: Glutathione metabolism

- NAD + 6-Phospho-D-gluconate => NADH + CO2 + D-Ribulose5-phosphate in the cytosol. rxn11040 (EC 1.1.1.343, 1.1.1.44), encoded by HPMDBE_04170.
Subsystem: heterolactic fermentation

- H+ + Fumarate + Acetoacetate <=> H2O + Fumarylacetoacetate in the cytosol. 4-fumarylacetoacetate fumarylhydrolase (EC 3.7.1.2), encoded by HPMDBE_15145.
- H+ + L-Tyrosine => Tyramine + CO2 in the cytosol. L-tyrosine carboxy-lyase (tyramine-forming) (EC 4.1.1.25, 4.1.1.28), no gene assigned.
Subsystem: Tyrosine metabolism

- L-Alanine <=> D-Alanine in the cytosol. alanine racemase (EC 5.1.1.1), encoded by HPMDBE_19265.
- ATP + 2 D-Alanine => ADP + Phosphate + H+ + Ala-Ala in the cytosol. D-AlanineD-Alanine ligase (ADP-forming) (EC 6.3.2.4), encoded by HPMDBE_15895.
Subsystem: D-Alanine metabolism

- D-Lactate + Ubiquinone-8 => Pyruvate + Ubiquinol-8 in the cytosol. D-lactate dehydrogenase (EC 1.1.-.-, 1.1.2.4, 1.1.5.-), encoded by HPMDBE_06110.
Subsystem: superpathway of methylglyoxal degradation

- NADH + H+ + Ubiquinone-8 => NAD + Ubiquinol-8 in the cytosol. dihydronicotinamide adenine dinucleotide-coenzyme Q reductase (EC 1.6.5.2, 1.6.5.3, 1.6.5.9), encoded by HPMDBE_00275.
- Succinate + Ubiquinone-8 => Fumarate + Ubiquinol-8 in the cytosol. fumarate reductase complex (i.e. FRD, involved in anaerobic respiration, repressed in aerobic respiration) (EC 1.3.5.1, 1.3.99.1), encoded by HPMDBE_18545 and HPMDBE_18550 and HPMDBE_18555 and HPMDBE_18550 and HPMDBE_18545.
Subsystem: aerobic respiration I (cytochrome c)

- NAD + CoA + ACTN <=> NADH + Acetyl-CoA + H+ + Acetaldehyde in the cytosol. acetyl-CoA:acetoin O-acetyltransferase (EC 2.3.1.190), encoded by HPMDBE_04385 and HPMDBE_04385.
Subsystem: acetoin degradation

- UDP-N-acetylglucosamine + Undecaprenylphosphate <=> UMP + Undecaprenyl diphospho N-acetyl-glucosamine in the cytosol. UDP-N-acetyl-D-glucosamine:undecaprenyl-phosphate N-acetyl-D-glucosamine phosphotransferase (EC 2.7.8.33), encoded by HPMDBE_00080 or HPMDBE_02340 or HPMDBE_03715 or HPMDBE_08155.
Subsystem: enterobacterial common antigen biosynthesis

- NADP + Hg <=> NADPH + H+ + Hg2+ in the cytosol. Hg:NADP+ oxidoreductase (EC 1.16.1.1), encoded by HPMDBE_04165.
Subsystem: phenylmercury acetate degradation

- H2O + Pyruvate + Ubiquinone-8 => CO2 + Acetate + Ubiquinol-8 in the cytosol. pyruvic (cytochrome b1) dehydrogenase (EC 1.2.2.2, 1.2.5.1), encoded by HPMDBE_05765.
Subsystem: pyruvate to cytochrome bo oxidase electron transfer

- ATP + CoA + ocdca => PPi + AMP + H+ + strcoa in the cytosol. acyl-coenzyme A ligase (EC 6.2.1.3), encoded by HPMDBE_00260 or HPMDBE_04030 or HPMDBE_09585 or HPMDBE_10655 or HPMDBE_16305 or HPMDBE_16390 or HPMDBE_20700.
- ATP + CoA + Myristic acid => PPi + AMP + H+ + Myristoyl-CoA in the cytosol. acyl-coenzyme A ligase (EC 6.2.1.3), encoded by HPMDBE_00260 or HPMDBE_04030 or HPMDBE_09585 or HPMDBE_10655 or HPMDBE_16305 or HPMDBE_16390 or HPMDBE_20700.
Subsystem: long-chain fatty acid activation

- FAD + Succinate + H+ => Fumarate + FADH2 in the cytosol. Succinate:(acceptor) oxidoreductase (EC 1.3.99.1), encoded by HPMDBE_18550 and HPMDBE_18545.
Subsystem: Carbon fixation pathways in prokaryotes

- H2O + 2-Oxepanone <=> H+ + 6-Hydroxyhexanoate in the cytosol. epsilon-Caprolactone lactonohydrolase (EC 3.1.1.-, 3.1.1.17), encoded by HPMDBE_15820 or HPMDBE_19065.
Subsystem: Caprolactam degradation

- UDP-glucose + D-glucose-6-phosphate <=> UDP + Trehalose 6-phosphate in the cytosol. UDPglucose:D-glucose-6-phosphate 1-alpha-D-glucosyltransferase (EC 2.4.1.15), encoded by HPMDBE_22195.
Subsystem: trehalose biosynthesis I

- H2O + 4-Nitrophenyl phosphate => Phosphate + PNP in the cytosol. 4-Nitrophenyl phosphate phosphohydrolase (EC 3.1.3.1, 3.1.3.2, 3.1.3.41), encoded by HPMDBE_03280 or HPMDBE_05210 or HPMDBE_09795 or HPMDBE_18395 or HPMDBE_18405.
Subsystem: Aminobenzoate degradation

- S-Dihydroorotate + Ubiquinone-8 => Orotate + Ubiquinol-8 in the cytosol. (S)-dihydroorotate:quinone oxidoreductase (EC 1.3.3.1, 1.3.5.2), encoded by HPMDBE_06390.
Subsystem: superpathway of histidine, purine, and pyrimidine biosynthesis

- ATP + Decanoate + ACP => PPi + AMP + H+ + Decanoyl-ACP in the cytosol. acyl-[acyl-carrier-protein] synthetase  (n-C10:0) (EC 6.2.1.20), encoded by HPMDBE_10660 or HPMDBE_16675 or HPMDBE_20620 or HPMDBE_20640 or HPMDBE_20685 or HPMDBE_20705.
Subsystem: 9-decynoate biosynthesis

- ATP + Sedoheptulose7-phosphate => ADP + H+ + Sedoheptulose 1,7-bisphosphate in the cytosol. ATP:Sedoheptulose 7-phosphate 1-phosphotransferase (EC 2.7.1.11), encoded by HPMDBE_16695 or HPMDBE_19965 or HPMDBE_21355.
Subsystem: sedoheptulose bisphosphate bypass

- ATP + Formate + GAR => ADP + Phosphate + H+ + N-Formyl-GAR in the cytosol. glycinamide ribonucleotide transformylase (EC 2.1.2.-), encoded by HPMDBE_20365.
Subsystem: superpathway of purine nucleotides de novo biosynthesis II

- NADP + D-glucose-6-phosphate => NADPH + H+ + 6-phospho-D-glucono-1-5-lactone in the cytosol. D-glucose-6-phosphate:NADP+ 1-oxidoreductase (EC 1.1.1.363, 1.1.1.49), encoded by HPMDBE_04175.
Subsystem: pentose phosphate pathway (oxidative branch) I

- L-Serine + H+ + Palmitoyl-CoA => CoA + CO2 + 3-Dehydrosphinganine in the cytosol. Palmitoyl-CoA:L-serine C-palmitoyltransferase (decarboxylating) (EC 2.3.1.50), encoded by HPMDBE_10940.
Subsystem: Sphingolipid metabolism

- Glyceraldehyde3-phosphate => Phosphate + enolaldehyde in the cytosol. RXN-8075, encoded by HPMDBE_16005.
Subsystem: lactate biosynthesis (archaea)

- NAD + CoA + Pyruvate => NADH + CO2 + Acetyl-CoA in the cytosol. pyruvate:NAD+ 2-oxidoreductase (CoA-acetylating) (EC 1.2.1.-, 1.2.1.M10, 1.2.4.1), encoded by HPMDBE_17750.
Subsystem: pyruvate fermentation to acetate and lactate I

- H2O + H+ + 5-Methylthioadenosine <=> NH3 + 5'-Deoxy-5'-methylthioinosine in the cytosol. S-methyl-5'-thioadenosine amidohydrolase (EC 3.5.4.31), encoded by HPMDBE_06245 or HPMDBE_06245.
Subsystem: S-methyl-5'-thioadenosine degradation III

- NADP + (2R)-2,3-dihydroxy-3-methylbutanoate <=> NADPH + H+ + (2S)-2-hydroxy-2-methyl-3-oxobutanoate in the cytosol. (R)-2,3-Dihydroxy-3-methylbutanoate:NADP+ oxidoreductase (isomerizing) (EC 1.1.1.86), encoded by HPMDBE_12090.
Subsystem: superpathway of branched chain amino acid biosynthesis

- ADP [cytosol] + Phosphate [cytosol] + 4 H+ [extracellular] <=> H2O [cytosol] + ATP [cytosol] + 3 H+ [cytosol]. F(1)-ATPase (EC 3.6.3.14, 7.1.2.2), encoded by HPMDBE_05105 or HPMDBE_05130 or HPMDBE_05125 or HPMDBE_05100 or HPMDBE_05110 or HPMDBE_05115 or HPMDBE_05120.
Subsystem: ATP biosynthesis

- alpha-L-Rhamnose <=> beta-L-Rhamnose in the cytosol. RXN0-5306 (EC 5.1.3.-, 5.1.3.32), encoded by HPMDBE_00525.
Subsystem: superpathway of fucose and rhamnose degradation

- 2 H+ + 4-Amino-2-methyl-5-diphosphomethylpyrimidine + (2R,5Z)-4-methyl-5-[2-(phosphonatooxy)ethylidene]-2,5-dihydro-1,3-thiazole-2-carboxylate => CO2 + PPi + Thiamine phosphate in the cytosol. thiamin phosphate synthase (EC 2.5.1.3), encoded by HPMDBE_06125 or HPMDBE_06130.
Subsystem: thiamine diphosphate biosynthesis I (E. coli)

- L-Lysine + 8-Amino-7-oxononanoate <=> 7-8-Diaminononanoate + Allysine in the cytosol. L-lysine:8-amino-7-oxononanoate aminotransferase (EC 2.6.1.105), encoded by HPMDBE_11120.
Subsystem: biotin biosynthesis II

- H2O + 1-Hydroxy-2-methyl-2-butenyl 4-diphosphate + Oxidized-flavodoxins <=> 2 H+ + 2-C-methyl-D-erythritol2-4-cyclodiphosphate + Reduced-flavodoxins in the cytosol. [c0] (EC 1.17.7.3), encoded by HPMDBE_18370.
Subsystem: methylerythritol phosphate pathway I

- UDP-2-acetamido-2,6-dideoxy-beta-L-talose <=> UDP-2-acetamido-2,6-dideoxy-L-galactose(2-) in the cytosol. UDP-2-acetamido-2,6-dideoxy-beta-L-talose 2-epimerase (EC 5.1.3.28), encoded by HPMDBE_10685 or HPMDBE_21840.
Subsystem: UDP-N-acetyl-beta-L-fucosamine biosynthesis

- 3-phosphoadenylylsulfate + TRHL => Adenosine 3-5-bisphosphate + H+ + 2-O-sulfo-alpha,alpha-trehalose in the cytosol. [c0] (EC 2.8.2.37), encoded by HPMDBE_04950.
Subsystem: mycobacterial sulfolipid biosynthesis

- H2O + NAD + Glyceraldehyde3-phosphate => NADH + 2 H+ + 3-Phosphoglycerate in the cytosol. RXN-3443 (EC 1.2.1.3), encoded by HPMDBE_12155.
Subsystem: Entner-Doudoroff pathway III (semi-phosphorylative)

- NADP + Red-Thioredoxin <=> NADPH + H+ + Ox-Thioredoxin in the cytosol. NADPH-thioredoxin reductase (EC 1.8.1.9), encoded by HPMDBE_10260.
Subsystem: thioredoxin pathway

- CoA + 3-hydroxy-1-phosphooxypentane-2,4-dione => Acetyl-CoA + Glycerone-phosphate in the cytosol. [c0] (EC 2.3.1.245), encoded by HPMDBE_04100.
Subsystem: autoinducer AI-2 degradation

- Phosphate + Maltotetraose <=> Glucose-1-phosphate + Amylotriose in the cytosol. maltodextrin phosphorylase (EC 2.4.1.1), encoded by HPMDBE_11745 or HPMDBE_19955.
Subsystem: glycogen degradation I

- L-Cysteine + Sulfur-Carrier-Proteins-ThiI => L-Alanine + C15812 in the cytosol. cysteine:[ThiI sulfur-carrier protein]-L-cysteine sulfurtransferase desulfurase, encoded by HPMDBE_20195.
Subsystem: thiazole component of thiamine diphosphate biosynthesis I

- 4-(beta-D-ribofuranosyl)-N-succinylaminobenzene 5'-phosphate <=> Fumarate + (1S)-1-(4-aminophenyl)-1,4-anhydro-5-O-phosphonato-D-ribitol in the cytosol. [c0] (EC 4.3.2.-), encoded by HPMDBE_21275.
Subsystem: tetrahydromethanopterin biosynthesis

- H2O + 3-Methyl-2-oxobutanoate + 5,10-Methylenetetrahydromethanopterin <=> 2-Dehydropantoate + H4MPT in the cytosol. [c0] (EC 2.1.2.11), encoded by HPMDBE_05025.
Subsystem: phosphopantothenate biosynthesis III (archaebacteria)

- 2-Amino-3-carboxymuconate semialdehyde => H2O + Quinolinate in the cytosol. rxn02989, no gene assigned.
- NAD + CoA + H+ + 2-Oxoadipate => NADH + CO2 + Glutaryl-CoA in the cytosol. 2-oxoadipate dehydrogenase complex (EC 1.2.4.2, 1.8.1.4, 2.3.1.61), no gene assigned.
Subsystem: Tryptophan metabolism

- H+ + L-2-Amino-acetoacetate => CO2 + Aminoacetone in the cytosol. L-2-amino-3-oxobutanoate decarboxylation (spontaneous), no gene assigned.
Subsystem: aminopropanol phosphate biosynthesis II

- H2O2 + 2-Oxo-6-aminocaproate => H2O + CO2 + 5-Aminopentanoate in the cytosol. RXN-8243, no gene assigned.
Subsystem: L-lysine degradation VII

- Sulfoacetaldehyde + L-Cysteine => 2-(sulfomethyl)thiazolidine-4-carboxylic acid + H2O in the cytosol. sulfomethyl thiazolidine synthase, no gene assigned.
- sulfoethylcysteine + H2O => NH3 + Pyruvate + CoM in the cytosol. coenzyme M synthase, no gene assigned.
Subsystem: coenzyme M biosynthesis I

- Inositol 3-phosphate + 5'-O-[({[(2S)-2,3-bis{[(3R,7R,11R)-3,7,11,15-tetramethylhexadecyl]oxy}propoxy]phosphinato}oxy)phosphinato]cytidine => CMP + H+ + (2S)-2,3-bis{[(3R,7R,11R)-3,7,11,15-tetramethylhexadecyl]oxy}propyl (1S,2R,3S,4S,5R,6R)-2,3,4,6-tetrahydroxy-5-(phosphonatooxy)cyclohexyl phosphate in the cytosol. rxn44994_c0 (EC 2.7.8.39), no gene assigned.
- H2O + (2S)-2,3-bis{[(3R,7R,11R)-3,7,11,15-tetramethylhexadecyl]oxy}propyl (1S,2R,3S,4S,5R,6R)-2,3,4,6-tetrahydroxy-5-(phosphonatooxy)cyclohexyl phosphate => Phosphate + 2,3-O-diphytanyl-sn-glycero-1-phospho-myo-inositol in the cytosol. rxn47256_c0, no gene assigned.
Subsystem: archaetidylinositol biosynthesis